# Valine, leucine and isoleucine degradation - Chryseobacterium sp. IHB B 17019
KEGG pathway cih00280
Organism: Chryseobacterium sp. IHB B 17019 (Prokaryotes > Bacteria > Bacteroidota > Chryseobacterium)
Genes are placed on KEGG's reference pathway by orthology. The organism may not use every step.
Class: Metabolism > Amino acid metabolism

## Propanoyl-CoA metabolism, propanoyl-CoA => succinyl-CoA (module M00741, partly present)
1. Propanoyl-CoA => (S)-Methylmalonyl-CoA. Reaction R01859. No gene is listed for this step.
2. (S)-Methylmalonyl-CoA <=> (R)-Methylmalonyl-CoA. (R)-Methylmalonyl-CoA <=> (S)-Methylmalonyl-CoA (R02765, EC 5.1.99.1). Catalysed by methylmalonyl-CoA/ethylmalonyl-CoA epimerase: ATE47_00440.
3. (R)-Methylmalonyl-CoA <=> Succinyl-CoA (R00833, EC 5.4.99.2). Catalysed by methylmalonyl-CoA mutase: ATE47_08050, ATE47_18085.

## Further reactions
  L-Leucine <=> 4-Methyl-2-oxopentanoate. L-Leucine + 2-Oxoglutarate <=> 4-Methyl-2-oxopentanoate + L-Glutamate (R01090, EC 2.6.1.42). Catalysed by branched-chain amino acid aminotransferase: ATE47_06275.
  4-Methyl-2-oxopentanoate + Thiamin diphosphate => 3-Methyl-1-hydroxybutyl-ThPP. 4-Methyl-2-oxopentanoate + Thiamin diphosphate <=> 3-Methyl-1-hydroxybutyl-ThPP + CO2 (R07601, EC 1.2.4.4). Catalysed by 2-oxoisovalerate dehydrogenase E1 component: ATE47_04350.
  3-Methyl-1-hydroxybutyl-ThPP + Enzyme N6-(lipoyl)lysine <=> [Dihydrolipoyllysine-residue (2-methylpropanoyl)transferase] S-(3-methylbutanoyl)dihydrolipoyllysine + Thiamin diphosphate (R07602, EC 1.2.4.4). Catalysed by 2-oxoisovalerate dehydrogenase E1 component: ATE47_04350.
  Enzyme N6-(dihydrolipoyl)lysine => Enzyme N6-(lipoyl)lysine. Enzyme N6-(dihydrolipoyl)lysine + NAD+ <=> Enzyme N6-(lipoyl)lysine + NADH + H+ (R07618, EC 1.8.1.4). Catalysed by dihydrolipoyl dehydrogenase: ATE47_08430, ATE47_09540.
  3-Methylcrotonyl-CoA => 3-Methylglutaconyl-CoA. ATP + 3-Methylcrotonyl-CoA + HCO3- <=> ADP + Orthophosphate + 3-Methylglutaconyl-CoA (R04138, EC 6.4.1.4). Catalysed by 3-methylcrotonyl-CoA carboxylase beta subunit: ATE47_00050.
  (S)-3-Hydroxy-3-methylglutaryl-CoA => Acetoacetate. (S)-3-Hydroxy-3-methylglutaryl-CoA <=> Acetyl-CoA + Acetoacetate (R01360, EC 4.1.3.4). Catalysed by hydroxymethylglutaryl-CoA lyase: ATE47_16610.
  3-Methyl-2-oxobutanoic acid + Thiamin diphosphate => 2-Methyl-1-hydroxypropyl-ThPP. 3-Methyl-2-oxobutanoic acid + Thiamin diphosphate <=> 2-Methyl-1-hydroxypropyl-ThPP + CO2 (R07599, EC 1.2.4.4). Catalysed by 2-oxoisovalerate dehydrogenase E1 component: ATE47_04350.
  2-Methyl-1-hydroxypropyl-ThPP + Enzyme N6-(lipoyl)lysine <=> [Dihydrolipoyllysine-residue (2-methylpropanoyl)transferase] S-(2-methylpropanoyl)dihydrolipoyllysine + Thiamin diphosphate (R07600, EC 1.2.4.4). Catalysed by 2-oxoisovalerate dehydrogenase E1 component: ATE47_04350.
  (S)-3-Methyl-2-oxopentanoic acid + Thiamin diphosphate => 2-Methyl-1-hydroxybutyl-ThPP. (S)-3-Methyl-2-oxopentanoic acid + Thiamin diphosphate <=> 2-Methyl-1-hydroxybutyl-ThPP + CO2 (R07603, EC 1.2.4.4). Catalysed by 2-oxoisovalerate dehydrogenase E1 component: ATE47_04350.
  Enzyme N6-(lipoyl)lysine + 2-Methyl-1-hydroxybutyl-ThPP => [Dihydrolipoyllysine-residue (2-methylpropanoyl)transferase] S-(2-methylbutanoyl)dihydrolipoyllysine + Thiamin diphosphate. 2-Methyl-1-hydroxybutyl-ThPP + Enzyme N6-(lipoyl)lysine <=> [Dihydrolipoyllysine-residue (2-methylpropanoyl)transferase] S-(2-methylbutanoyl)dihydrolipoyllysine + Thiamin diphosphate (R07604, EC 1.2.4.4). Catalysed by 2-oxoisovalerate dehydrogenase E1 component: ATE47_04350.
  2-Methylacetoacetyl-CoA => Propanoyl-CoA + Acetyl-CoA. Propanoyl-CoA + Acetyl-CoA <=> CoA + 2-Methylacetoacetyl-CoA (R00927, EC 2.3.1.16). Catalysed by acetyl-CoA acyltransferase: ATE47_06785.
  Acetyl-CoA <=> Acetoacetyl-CoA. 2 Acetyl-CoA <=> CoA + Acetoacetyl-CoA (R00238, EC 2.3.1.16, 2.3.1.9). Catalysed by acetyl-CoA C-acetyltransferase: ATE47_07930, ATE47_16005; acetyl-CoA acyltransferase: ATE47_06785.
  Acetyl-CoA + Acetoacetyl-CoA => (S)-3-Hydroxy-3-methylglutaryl-CoA. (S)-3-Hydroxy-3-methylglutaryl-CoA + CoA <=> Acetyl-CoA + H2O + Acetoacetyl-CoA (R01978, EC 2.3.3.10). Catalysed by hydroxymethylglutaryl-CoA synthase: ATE47_10575.
  Acetoacetate <=> Acetoacetyl-CoA. Succinyl-CoA + Acetoacetate <=> Succinate + Acetoacetyl-CoA (R00410, EC 2.8.3.5). Catalysed by 3-oxoacid CoA-transferase subunit A: ATE47_04560; 3-oxoacid CoA-transferase subunit B: ATE47_04570.
  L-Valine <=> 3-Methyl-2-oxobutanoic acid. L-Valine + 2-Oxoglutarate <=> 3-Methyl-2-oxobutanoic acid + L-Glutamate (R01214, EC 2.6.1.42). Catalysed by branched-chain amino acid aminotransferase: ATE47_06275.
  L-Isoleucine <=> (S)-3-Methyl-2-oxopentanoic acid. L-Isoleucine + 2-Oxoglutarate <=> (S)-3-Methyl-2-oxopentanoic acid + L-Glutamate (R02199, EC 2.6.1.42). Catalysed by branched-chain amino acid aminotransferase: ATE47_06275.
